One subsystem of EMBL GEMs Dolosigranulum pigrum ATCC 51524, a genome-scale metabolic model of Dolosigranulum pigrum ATCC 51524: 87 reactions and 8 genes.
The model file names no subsystems; reactions are grouped by the subsystem or pathway that their identifiers have in BiGG, VMH, KEGG or MetaCyc, so a group may be only a fragment of its pathway.

1. 2-acyl-glycerophospho-ethanolamine acyltransferase (n-C14:1)
   2-Acyl-sn-glycero-3-phosphoethanolamine (n-C14:1) + ATP + Tetradecenoate (n-C14:1) → AMP + Phosphatidylethanolamine (ditetradec-7-enoyl, n-C14:1) + Diphosphate  (cytosol)

2. Acyl-(acyl carrier protein):phosphate acyltransferase (C12:0)
   Dodecanoyl-ACP (n-C12:0ACP) + H+ + Phosphate → Acyl carrier protein + Dodecanoly-phosphate (n-C12:0)  (cytosol)
   Genes: WP_004636559.1

3. Acyl-phosphate:glycerol-3-phosphate acyltransferase (C12:0)
   Dodecanoly-phosphate (n-C12:0) + Glycerol 3-phosphate → 1-dodecanoyl-sn-glycerol 3-phosphate + H+ + Phosphate  (cytosol)
   Genes: WP_004636169.1

4. 1-tetradecanoyl-sn-glycerol 3-phosphate O-acyltransferase (n-C12:0), EC 2.3.1.51
   1-dodecanoyl-sn-glycerol 3-phosphate + Dodecanoyl-ACP (n-C12:0ACP) → Acyl carrier protein + 1,2-didodecanoyl-sn-glycerol 3-phosphate  (cytosol)

5. CDP-diacylglycerol synthetase (n-C12:0), EC 2.7.7.41
   CTP + H+ + 1,2-didodecanoyl-sn-glycerol 3-phosphate → CDP-1,2-didodecanoylglycerol + Diphosphate  (cytosol)
   Genes: WP_004636051.1

6. CDP-Diacylglycerol pyrophostatase (n-C12:0), EC 3.6.1.26
   CDP-1,2-didodecanoylglycerol + H2O → CMP + 2 H+ + 1,2-didodecanoyl-sn-glycerol 3-phosphate  (cytosol)

7. Phosphatidylserine syntase (n-C12:0), EC 2.7.8.8
   CDP-1,2-didodecanoylglycerol + L-Serine → CMP + H+ + Phosphatidylserine (didodecanoyl, n-C12:0)  (cytosol)

8. Phosphatidylserine decarboxylase (n-C12:0), EC 4.1.1.65
   H+ + Phosphatidylserine (didodecanoyl, n-C12:0) → CO2 + Phosphatidylethanolamine (didodecanoyl, n-C12:0)  (cytosol)

9. Acyl-(acyl carrier protein):phosphate acyltransferase (C14:0)
   H+ + Myristoyl-ACP (n-C14:0ACP) + Phosphate → Acyl carrier protein + Tetradecanoyl-phosphate (n-C14:0)  (cytosol)
   Genes: WP_004636559.1

10. Acyl-phosphate:glycerol-3-phosphate acyltransferase (C14:0)
   Glycerol 3-phosphate + Tetradecanoyl-phosphate (n-C14:0) → 1-tetradecanoyl-sn-glycerol 3-phosphate + H+ + Phosphate  (cytosol)
   Genes: WP_004636169.1

11. 1-tetradecanoyl-sn-glycerol 3-phosphate O-acyltransferase (n-C14:0), EC 2.3.1.51
   1-tetradecanoyl-sn-glycerol 3-phosphate + Myristoyl-ACP (n-C14:0ACP) → Acyl carrier protein + 1,2-ditetradecanoyl-sn-glycerol 3-phosphate  (cytosol)

12. CDP-diacylglycerol synthetase (n-C14:0), EC 2.7.7.41
   CTP + H+ + 1,2-ditetradecanoyl-sn-glycerol 3-phosphate → CDP-1,2-ditetradecanoylglycerol + Diphosphate  (cytosol)
   Genes: WP_004636051.1

13. Phosphatidylglycerol synthase (n-C14:0)
   CDP-1,2-ditetradecanoylglycerol + Glycerol 3-phosphate → CMP + H+ + Phosphatidylglycerophosphate (ditetradecanoyl, n-C14:0)  (cytosol)

14. Phosphatidylglycerol phosphate phosphatase (n-C14:0)
   H2O + Phosphatidylglycerophosphate (ditetradecanoyl, n-C14:0) → Phosphatidylglycerol (ditetradecanoyl, n-C14:0) + Phosphate  (cytosol)

15. Phosphatidate phosphatase (n-C14:0)
   H2O + 1,2-ditetradecanoyl-sn-glycerol 3-phosphate → 1,2-Diacyl-sn-glycerol (ditetradecanoyl, n-C14:0) + Phosphate  (cytosol)

16. Diacylglycerol kinase (n-C14:0)
   1,2-Diacyl-sn-glycerol (ditetradecanoyl, n-C14:0) + ATP → ADP + H+ + 1,2-ditetradecanoyl-sn-glycerol 3-phosphate  (cytosol)
   Genes: WP_040376950.1

17. Acylphosphatase (C14:0)
   H2O + Tetradecanoyl-phosphate (n-C14:0) → 2 H+ + Phosphate + Tetradecanoate (n-C14:0)  (cytosol)
   Genes: WP_004636255.1

18. 2-acyl-glycerophospho-ethanolamine acyltransferase (n-C14:0)
   2-Acyl-sn-glycero-3-phosphoethanolamine (n-C14:0) + ATP + Tetradecanoate (n-C14:0) → AMP + Phosphatidylethanolamine (ditetradecanoyl, n-C14:0) + Diphosphate  (cytosol)

19. Acyl-(acyl carrier protein):phosphate acyltransferase (C14:1)
   H+ + Phosphate + Cis-tetradec-7-enoyl-[acyl-carrier protein] (n-C14:1) → Acyl carrier protein + Tetradecanoyl-phosphate (n-C14:1)  (cytosol)
   Genes: WP_004636559.1

20. Acyl-phosphate:glycerol-3-phosphate acyltransferase (C14:1)
   Glycerol 3-phosphate + Tetradecanoyl-phosphate (n-C14:1) → 1-tetradec-7-enoyl-sn-glycerol 3-phosphate + H+ + Phosphate  (cytosol)
   Genes: WP_004636169.1

21. 1-tetradec-7-enoyl-sn-glycerol 3-phosphate O-acyltransferase (n-C14:1), EC 2.3.1.51
   1-tetradec-7-enoyl-sn-glycerol 3-phosphate + Cis-tetradec-7-enoyl-[acyl-carrier protein] (n-C14:1) → Acyl carrier protein + 1,2-ditetradec-7-enoyl-sn-glycerol 3-phosphate  (cytosol)

22. Acyl-(acyl carrier protein):phosphate acyltransferase (C16:0)
   H+ + Palmitoyl-ACP (n-C16:0ACP) + Phosphate → Acyl carrier protein + Hexadecanoyl-phosphate (n-C16:0)  (cytosol)
   Genes: WP_004636559.1

23. Acyl-phosphate:glycerol-3-phosphate acyltransferase (C16:0)
   Glycerol 3-phosphate + Hexadecanoyl-phosphate (n-C16:0) → 1-hexadecanoyl-sn-glycerol 3-phosphate + H+ + Phosphate  (cytosol)
   Genes: WP_004636169.1

24. 1-hexadecanoyl-sn-glycerol 3-phosphate O-acyltransferase (n-C16:0), EC 2.3.1.51
   1-hexadecanoyl-sn-glycerol 3-phosphate + Palmitoyl-ACP (n-C16:0ACP) → Acyl carrier protein + 1,2-dihexadecanoyl-sn-glycerol 3-phosphate  (cytosol)

25. CDP-diacylglycerol synthetase (n-C16:0), EC 2.7.7.41
   CTP + H+ + 1,2-dihexadecanoyl-sn-glycerol 3-phosphate → CDP-1,2-dihexadecanoylglycerol + Diphosphate  (cytosol)
   Genes: WP_004636051.1

26. CDPPT160
   CDP-1,2-dihexadecanoylglycerol + Myo-Inositol → CMP + H+ + Phosphatidyl 1D myo inositol  (cytosol)

27. Acylphosphatase (C16:0)
   H2O + Hexadecanoyl-phosphate (n-C16:0) → 2 H+ + Hexadecanoate (n-C16:0) + Phosphate  (cytosol)
   Genes: WP_004636255.1

28. 2-acyl-glycerophospho-ethanolamine acyltransferase (n-C16:0), EC 2.3.1.40
   2-Acyl-sn-glycero-3-phosphoethanolamine (n-C16:0) + ATP + Hexadecanoate (n-C16:0) → AMP + Phosphatidylethanolamine (dihexadecanoyl, n-C16:0) + Diphosphate  (cytosol)

29. Acyl-(acyl carrier protein):phosphate acyltransferase (C16:1)
   H+ + Cis-hexadec-9-enoyl-[acyl-carrier protein] (n-C16:1) + Phosphate → Acyl carrier protein + Hexadecanoyl-phosphate (n-C16:1)  (cytosol)
   Genes: WP_004636559.1

30. Acyl-phosphate:glycerol-3-phosphate acyltransferase (C16:1)
   Glycerol 3-phosphate + Hexadecanoyl-phosphate (n-C16:1) → 1-hexadec-9-enoyl-sn-glycerol 3-phosphate + H+ + Phosphate  (cytosol)
   Genes: WP_004636169.1

31. 1-hexadec-7-enoyl-sn-glycerol 3-phosphate O-acyltransferase (n-C16:1), EC 2.3.1.51
   1-hexadec-9-enoyl-sn-glycerol 3-phosphate + Cis-hexadec-9-enoyl-[acyl-carrier protein] (n-C16:1) → Acyl carrier protein + 1,2-dihexadec-9-enoyl-sn-glycerol 3-phosphate  (cytosol)

32. Acylphosphatase (C16:1)
   H2O + Hexadecanoyl-phosphate (n-C16:1) → 2 H+ + Hexadecenoate (n-C16:1) + Phosphate  (cytosol)
   Genes: WP_004636255.1

33. 2-acyl-glycerophospho-ethanolamine acyltransferase (n-C16:1)
   2-Acyl-sn-glycero-3-phosphoethanolamine (n-C16:1) + ATP + Hexadecenoate (n-C16:1) → AMP + Phosphatidylethanolamine (dihexadec-9enoyl, n-C16:1) + Diphosphate  (cytosol)

34. Acyl-(acyl carrier protein):phosphate acyltransferase (C18:0)
   H+ + Octadecanoyl-ACP (n-C18:0ACP) + Phosphate → Acyl carrier protein + Octadecanoyl-phosphate (n-C18:0)  (cytosol)
   Genes: WP_004636559.1

35. Acyl-phosphate:glycerol-3-phosphate acyltransferase (C18:0)
   Glycerol 3-phosphate + Octadecanoyl-phosphate (n-C18:0) → 1-octadecanoyl-sn-glycerol 3-phosphate + H+ + Phosphate  (cytosol)
   Genes: WP_004636169.1

36. 1-octadecanoyl-sn-glycerol 3-phosphate O-acyltransferase (n-C18:0), EC 2.3.1.51
   1-octadecanoyl-sn-glycerol 3-phosphate + Octadecanoyl-ACP (n-C18:0ACP) → Acyl carrier protein + 1,2-dioctadecanoyl-sn-glycerol 3-phosphate  (cytosol)

37. CDP-diacylglycerol synthetase (n-C18:0), EC 2.7.7.41
   CTP + H+ + 1,2-dioctadecanoyl-sn-glycerol 3-phosphate → CDP-1,2-dioctadecanoylglycerol + Diphosphate  (cytosol)
   Genes: WP_004636051.1

38. Phosphatidylglycerol synthase (n-C18:0), EC 2.7.8.5
   CDP-1,2-dioctadecanoylglycerol + Glycerol 3-phosphate → CMP + H+ + Phosphatidylglycerophosphate (dioctadecanoyl, n-C18:0)  (cytosol)

39. Acylphosphatase (C18:0)
   H2O + Octadecanoyl-phosphate (n-C18:0) → 2 H+ + Octadecanoate (n-C18:0) + Phosphate  (cytosol)
   Genes: WP_004636255.1

40. 2-acyl-glycerophospho-ethanolamine acyltransferase (n-C18:0), EC 2.3.1.40
   2-Acyl-sn-glycero-3-phosphoethanolamine (n-C18:0) + ATP + Octadecanoate (n-C18:0) → AMP + Phosphatidylethanolamine (dioctadecanoyl, n-C18:0) + Diphosphate  (cytosol)

41. 2-acyl-glycerophospho-glycerol acyltransferase (n-C18:0)
   2-Acyl-sn-glycero-3-phosphoglycerol (n-C18:0) + ATP + Octadecanoate (n-C18:0) → AMP + Phosphatidylglycerol (dioctadecanoyl, n-C18:0) + Diphosphate  (cytosol)

42. Acyl-(acyl carrier protein):phosphate acyltransferase (C18:1)
   H+ + Cis-octadec-11-enoyl-[acyl-carrier protein] (n-C18:1) + Phosphate → Acyl carrier protein + Octadecanoyl-phosphate (n-C18:1)  (cytosol)
   Genes: WP_004636559.1

43. Acyl-phosphate:glycerol-3-phosphate acyltransferase (C18:1)
   Glycerol 3-phosphate + Octadecanoyl-phosphate (n-C18:1) → 1-octadec-11-enoyl-sn-glycerol 3-phosphate + H+ + Phosphate  (cytosol)
   Genes: WP_004636169.1

44. 1-octadec-7-enoyl-sn-glycerol 3-phosphate O-acyltransferase (n-C18:1), EC 2.3.1.51
   1-octadec-11-enoyl-sn-glycerol 3-phosphate + Cis-octadec-11-enoyl-[acyl-carrier protein] (n-C18:1) → Acyl carrier protein + 1,2-dioctadec-11-enoyl-sn-glycerol 3-phosphate  (cytosol)

45. Acylphosphatase (C18:1)
   H2O + Octadecanoyl-phosphate (n-C18:1) → 2 H+ + Octadecenoate (n-C18:1) + Phosphate  (cytosol)
   Genes: WP_004636255.1

46. 2-acyl-glycerophospho-ethanolamine acyltransferase (n-C18:1)
   2-Acyl-sn-glycero-3-phosphoethanolamine (n-C18:1) + ATP + Octadecenoate (n-C18:1) → AMP + Phosphatidylethanolamine (dioctadec-11-enoyl, n-C18:1) + Diphosphate  (cytosol)

47. Diacylglycerol kinase (n-C16:0), EC 2.7.1.107
   1,2-Diacyl-sn-glycerol (dihexadecanoyl, n-C16:0) + ATP → ADP + H+ + 1,2-dihexadecanoyl-sn-glycerol 3-phosphate  (cytosol)
   Genes: WP_040376950.1

48. Diacylglycerol kinase (n-C18:0)
   1,2-Diacyl-sn-glycerol (dioctadecanoyl, n-C18:0) + ATP → ADP + H+ + 1,2-dioctadecanoyl-sn-glycerol 3-phosphate  (cytosol)
   Genes: WP_040376950.1

49. Diacylglycerol kinase (n-C18:1)
   1,2-Diacyl-sn-glycerol (dioctadec-11-enoyl, n-C18:1) + ATP → ADP + H+ + 1,2-dioctadec-11-enoyl-sn-glycerol 3-phosphate  (cytosol)
   Genes: WP_040376950.1

50. Lysophospholipase L2 (2-acylglycerophosphoethanolamine, n-C12:0)
   2-Acyl-sn-glycero-3-phosphoethanolamine (n-C12:0) + H2O → Dodecanoate (n-C12:0) + Sn-Glycero-3-phosphoethanolamine + H+  (cytosol)

51. Glycerophosphodiester phosphodiesterase (Glycerophosphoethanolamine), EC 3.1.4.46
   Sn-Glycero-3-phosphoethanolamine + H2O → Ethanolamine + Glycerol 3-phosphate + H+  (cytosol)
   Genes: WP_040376730.1

52. Glycerol-3-phosphate acyltransferase (C12:0), EC 2.3.1.15
   Dodecanoyl-ACP (n-C12:0ACP) + Glycerol 3-phosphate → 1-dodecanoyl-sn-glycerol 3-phosphate + Acyl carrier protein  (cytosol)
   Genes: WP_004636559.1

53. Glycerol-3-phosphate acyltransferase (C14:0), EC 2.3.1.15
   Glycerol 3-phosphate + Myristoyl-ACP (n-C14:0ACP) → 1-tetradecanoyl-sn-glycerol 3-phosphate + Acyl carrier protein  (cytosol)
   Genes: WP_004636559.1

54. Glycerol-3-phosphate acyltransferase (C16:0), EC 2.3.1.15
   Glycerol 3-phosphate + Palmitoyl-ACP (n-C16:0ACP) → 1-hexadecanoyl-sn-glycerol 3-phosphate + Acyl carrier protein  (cytosol)
   Genes: WP_004636169.1 or WP_004636559.1

55. Glycerol-3-phosphate acyltransferase (C16:1), EC 2.3.1.15
   Glycerol 3-phosphate + Cis-hexadec-9-enoyl-[acyl-carrier protein] (n-C16:1) → 1-hexadec-9-enoyl-sn-glycerol 3-phosphate + Acyl carrier protein  (cytosol)
   Genes: WP_004636169.1 or WP_004636559.1

56. Glycerol-3-phosphate acyltransferase (C18:0), EC 2.3.1.15
   Glycerol 3-phosphate + Octadecanoyl-ACP (n-C18:0ACP) → 1-octadecanoyl-sn-glycerol 3-phosphate + Acyl carrier protein  (cytosol)
   Genes: WP_004636169.1 or WP_004636559.1

57. Glycerol-3-phosphate acyltransferase (C18:1), EC 2.3.1.15
   Glycerol 3-phosphate + Cis-octadec-11-enoyl-[acyl-carrier protein] (n-C18:1) → 1-octadec-11-enoyl-sn-glycerol 3-phosphate + Acyl carrier protein  (cytosol)
   Genes: WP_004636169.1 or WP_004636559.1

58. Glycerol-3-phosphate dehydrogenase (NAD), EC 1.1.1.94
   Glycerol 3-phosphate + NAD+ ⇌ Dihydroxyacetone phosphate + H+ + NADH  (cytosol)
   Genes: WP_004636516.1

59. Glycerol 3 phosphate dehydrogenase  menaquinone 7
   Glycerol 3-phosphate + Menaquinone 7 → Dihydroxyacetone phosphate + Menaquinol 7  (cytosol)
   Genes: WP_004634530.1

60. Lysophospholipase L2 (2-acylglycerophosphoglycerol, n-C14:0)
   2-Acyl-sn-glycero-3-phosphoglycerol (n-C14:0) + H2O → Glycerophosphoglycerol + H+ + Tetradecanoate (n-C14:0)  (cytosol)

61. Glycerophosphodiester phosphodiesterase (Glycerophosphoglycerol), EC 3.1.4.46
   Glycerophosphoglycerol + H2O → Glycerol + Glycerol 3-phosphate + H+  (cytosol)
   Genes: WP_040376730.1

62. Lysophospholipase L2 (2-acylglycerophosphoglycerol, n-C18:0)
   2-Acyl-sn-glycero-3-phosphoglycerol (n-C18:0) + H2O → Glycerophosphoglycerol + H+ + Octadecanoate (n-C18:0)  (cytosol)

63. Phosphatidate phosphatase (periplasmic, n-C18:0)
   H2O + 1,2-dioctadecanoyl-sn-glycerol 3-phosphate → 1,2-Diacyl-sn-glycerol (dioctadecanoyl, n-C18:0) + Phosphate  (periplasm)

64. Phosphatidate phosphatase (periplasmic, n-C18:1)
   H2O + 1,2-dioctadec-11-enoyl-sn-glycerol 3-phosphate → 1,2-Diacyl-sn-glycerol (dioctadec-11-enoyl, n-C18:1) + Phosphate  (periplasm)

65. Phosphatidylglycerol phosphate phosphatase (periplasm, n-C18:0), EC 3.1.3.27
   H2O + Phosphatidylglycerophosphate (dioctadecanoyl, n-C18:0) → Phosphatidylglycerol (dioctadecanoyl, n-C18:0) + Phosphate  (periplasm)

66. Phospholipase A1 (phosphatidylglycerol, n-C18:0) (periplasm)
   H2O + Phosphatidylglycerol (dioctadecanoyl, n-C18:0) → 2-Acyl-sn-glycero-3-phosphoglycerol (n-C18:0) + H+ + Octadecanoate (n-C18:0)  (periplasm)

67. Phospholipase A1 (phosphatidylethanolamine, n-C12:0) (periplasm)
   H2O + Phosphatidylethanolamine (didodecanoyl, n-C12:0) → 2-Acyl-sn-glycero-3-phosphoethanolamine (n-C12:0) + Dodecanoate (n-C12:0) + H+  (periplasm)

68. Phospholipase A1 (phosphatidylethanolamine, n-C14:0) (periplasm)
   H2O + Phosphatidylethanolamine (ditetradecanoyl, n-C14:0) → 2-Acyl-sn-glycero-3-phosphoethanolamine (n-C14:0) + H+ + Tetradecanoate (n-C14:0)  (periplasm)

69. Phospholipase A1 (phosphatidylethanolamine, n-C14:1) (periplasm)
   H2O + Phosphatidylethanolamine (ditetradec-7-enoyl, n-C14:1) → 2-Acyl-sn-glycero-3-phosphoethanolamine (n-C14:1) + H+ + Tetradecenoate (n-C14:1)  (periplasm)

70. Phospholipase A1 (phosphatidylethanolamine, n-C16:0) (periplasm), EC 3.1.1.32
   H2O + Phosphatidylethanolamine (dihexadecanoyl, n-C16:0) → 2-Acyl-sn-glycero-3-phosphoethanolamine (n-C16:0) + H+ + Hexadecanoate (n-C16:0)  (periplasm)

71. Phospholipase A1 (phosphatidylethanolamine, n-C16:1) (periplasm)
   H2O + Phosphatidylethanolamine (dihexadec-9enoyl, n-C16:1) → 2-Acyl-sn-glycero-3-phosphoethanolamine (n-C16:1) + H+ + Hexadecenoate (n-C16:1)  (periplasm)

72. Phospholipase A1 (phosphatidylethanolamine, n-C18:0) (periplasm), EC 3.1.1.32
   H2O + Phosphatidylethanolamine (dioctadecanoyl, n-C18:0) → 2-Acyl-sn-glycero-3-phosphoethanolamine (n-C18:0) + H+ + Octadecanoate (n-C18:0)  (periplasm)

73. Phospholipase A1 (phosphatidylethanolamine, n-C18:1) (periplasm)
   H2O + Phosphatidylethanolamine (dioctadec-11-enoyl, n-C18:1) → 2-Acyl-sn-glycero-3-phosphoethanolamine (n-C18:1) + H+ + Octadecenoate (n-C18:1)  (periplasm)

74. Phospholipase A1 (phosphatidylglycerol, n-C14:0) (periplasm)
   H2O + Phosphatidylglycerol (ditetradecanoyl, n-C14:0) → 2-Acyl-sn-glycero-3-phosphoglycerol (n-C14:0) + H+ + Tetradecanoate (n-C14:0)  (periplasm)

75. Phospholipase A2 (phosphatidate, n-C12:0) (periplasm), EC 3.1.1.4
   H2O + 1,2-didodecanoyl-sn-glycerol 3-phosphate → 1-dodecanoyl-sn-glycerol 3-phosphate + Dodecanoate (n-C12:0) + H+  (periplasm)

76. Lysophospholipase L1 (2-acylglycerophosphotidate, n-C12:0) (periplasm), EC 3.1.1.5
   1-dodecanoyl-sn-glycerol 3-phosphate + H2O → Dodecanoate (n-C12:0) + Glycerol 3-phosphate + H+  (periplasm)

77. Phospholipase A2 (phosphatidate, n-C14:0) (periplasm), EC 3.1.1.4
   H2O + 1,2-ditetradecanoyl-sn-glycerol 3-phosphate → 1-tetradecanoyl-sn-glycerol 3-phosphate + H+ + Tetradecanoate (n-C14:0)  (periplasm)

78. Lysophospholipase L1 (2-acylglycerophosphotidate, n-C14:0) (periplasm), EC 3.1.1.5
   1-tetradecanoyl-sn-glycerol 3-phosphate + H2O → Glycerol 3-phosphate + H+ + Tetradecanoate (n-C14:0)  (periplasm)

79. Phospholipase A2 (phosphatidate, n-C14:1) (periplasm), EC 3.1.1.4
   H2O + 1,2-ditetradec-7-enoyl-sn-glycerol 3-phosphate → 1-tetradec-7-enoyl-sn-glycerol 3-phosphate + H+ + Tetradecenoate (n-C14:1)  (periplasm)

80. Lysophospholipase L1 (2-acylglycerophosphotidate, n-C14:1) (periplasm), EC 3.1.1.5
   1-tetradec-7-enoyl-sn-glycerol 3-phosphate + H2O → Glycerol 3-phosphate + H+ + Tetradecenoate (n-C14:1)  (periplasm)

81. Phospholipase A2 (phosphatidate, n-C16:0) (periplasm), EC 3.1.1.4
   H2O + 1,2-dihexadecanoyl-sn-glycerol 3-phosphate → 1-hexadecanoyl-sn-glycerol 3-phosphate + H+ + Hexadecanoate (n-C16:0)  (periplasm)

82. Lysophospholipase L1 (2-acylglycerophosphotidate, n-C16:0) (periplasm), EC 3.1.1.5
   1-hexadecanoyl-sn-glycerol 3-phosphate + H2O → Glycerol 3-phosphate + H+ + Hexadecanoate (n-C16:0)  (periplasm)

83. Phospholipase A2 (phosphatidate, n-C16:1) (periplasm)
   H2O + 1,2-dihexadec-9-enoyl-sn-glycerol 3-phosphate → 1-hexadec-9-enoyl-sn-glycerol 3-phosphate + H+ + Hexadecenoate (n-C16:1)  (periplasm)

84. Lysophospholipase L1 (2-acylglycerophosphotidate, n-C16:1) (periplasm)
   1-hexadec-9-enoyl-sn-glycerol 3-phosphate + H2O → Glycerol 3-phosphate + H+ + Hexadecenoate (n-C16:1)  (periplasm)

85. Phospholipase A2 (phosphatidate, n-C18:1) (periplasm)
   H2O + 1,2-dioctadec-11-enoyl-sn-glycerol 3-phosphate → 1-octadec-11-enoyl-sn-glycerol 3-phosphate + H+ + Octadecenoate (n-C18:1)  (periplasm)

86. Lysophospholipase L1 (2-acylglycerophosphotidate, n-C18:1) (periplasm)
   1-octadec-11-enoyl-sn-glycerol 3-phosphate + H2O → Glycerol 3-phosphate + H+ + Octadecenoate (n-C18:1)  (periplasm)

87. Sulfite reductase
   5 H+ + 3 NADH + Sulfite → 3 H2O + Hydrogen sulfide + 3 NAD+  (cytosol)

Genes: WP_004636559.1, WP_004636169.1, WP_004636255.1, WP_040376950.1, WP_004636051.1, WP_004636516.1, WP_004634530.1, WP_040376730.1

Subsystem: Glycerophospholipid metabolism